Pantothenate and CoA biosynthesis - Burkholderia multivorans ATCC 17616 (JGI)
KEGG pathway bmu00770
Organism: Burkholderia multivorans ATCC 17616 (JGI) (Prokaryotes > Bacteria > Betaproteobacteria > Burkholderia)
Genes are placed on KEGG's reference pathway by orthology. The organism may not use every step.
Class: Metabolism > Metabolism of cofactors and vitamins

Pantothenate biosynthesis, valine/L-aspartate => pantothenate (module M00119, complete in this genome)
(1) L-Valine <=> 3-Methyl-2-oxobutanoic acid. L-Valine + 2-Oxoglutarate <=> 3-Methyl-2-oxobutanoic acid + L-Glutamate (R01214, EC 2.6.1.42). Catalysed by branched-chain amino acid aminotransferase: Bmul_0667.
(2) 3-Methyl-2-oxobutanoic acid => 2-Dehydropantoate. 5,10-Methylenetetrahydrofolate + 3-Methyl-2-oxobutanoic acid + H2O <=> Tetrahydrofolate + 2-Dehydropantoate (R01226, EC 2.1.2.11). Catalysed by 3-methyl-2-oxobutanoate hydroxymethyltransferase: Bmul_2630.
(3) 2-Dehydropantoate <=> (R)-Pantoate. (R)-Pantoate + NADP+ <=> 2-Dehydropantoate + NADPH + H+ (R02472, EC 1.1.1.169). Catalysed by 2-dehydropantoate 2-reductase: Bmul_1345, Bmul_0716, Bmul_6083, Bmul_3781, Bmul_6131, Bmul_1688.
(4) New starting compound: L-Aspartate => beta-Alanine. L-Aspartate <=> beta-Alanine + CO2 (R00489, EC 4.1.1.11). Catalysed by aspartate 1-decarboxylase: Bmul_0851.
(5) (R)-Pantoate + beta-Alanine => Pantothenate. ATP + (R)-Pantoate + beta-Alanine <=> AMP + Diphosphate + Pantothenate (R02473, EC 6.3.2.1). Catalysed by pantoate--beta-alanine ligase: Bmul_0852.

Coenzyme A biosynthesis, pantothenate => CoA (module M00120, complete in this genome)
(1) Pantothenate => D-4'-Phosphopantothenate. ATP + Pantothenate <=> ADP + D-4'-Phosphopantothenate (R03018, EC 2.7.1.33). Catalysed by type III pantothenate kinase: Bmul_0399.
(2) D-4'-Phosphopantothenate => (R)-4'-Phosphopantothenoyl-L-cysteine. CTP + D-4'-Phosphopantothenate + L-Cysteine <=> CMP + Diphosphate + (R)-4'-Phosphopantothenoyl-L-cysteine (R04231, EC 6.3.2.5). Catalysed by phosphopantothenoylcysteine decarboxylase / phosphopantothenate---cysteine ligase: Bmul_0781.
(3) (R)-4'-Phosphopantothenoyl-L-cysteine => Pantetheine 4'-phosphate. (R)-4'-Phosphopantothenoyl-L-cysteine <=> Pantetheine 4'-phosphate + CO2 (R03269, EC 4.1.1.36). Catalysed by phosphopantothenoylcysteine decarboxylase / phosphopantothenate---cysteine ligase: Bmul_0781.
(4) Pantetheine 4'-phosphate <=> Dephospho-CoA. ATP + Pantetheine 4'-phosphate <=> Diphosphate + Dephospho-CoA (R03035, EC 2.7.7.3). Catalysed by pantetheine-phosphate adenylyltransferase: Bmul_0494.
(5) Dephospho-CoA => CoA. ATP + Dephospho-CoA <=> ADP + CoA (R00130, EC 2.7.1.24). Catalysed by dephospho-CoA kinase: Bmul_2821.

Pyrimidine degradation, uracil => beta-alanine, thymine => 3-aminoisobutanoate (module M00046, complete in this genome)
(1) Uracil <=> 5,6-Dihydrouracil. 5,6-Dihydrouracil + NAD+ <=> Uracil + NADH + H+ (R00977, EC 1.3.1.1). Catalysed by dihydropyrimidine dehydrogenase (NAD+) subunit PreT: Bmul_5350; dihydropyrimidine dehydrogenase (NAD+) subunit PreA: Bmul_5351.
(2) 5,6-Dihydrouracil => 3-Ureidopropionate. 5,6-Dihydrouracil + H2O <=> 3-Ureidopropionate (R02269, EC 3.5.2.2). Catalysed by dihydropyrimidinase: Bmul_5353.
(3) 3-Ureidopropionate => beta-Alanine. 3-Ureidopropionate + H2O <=> beta-Alanine + CO2 + Ammonia (R00905, EC 3.5.1.6). Catalysed by beta-ureidopropionase / N-carbamoyl-L-amino-acid hydrolase: Bmul_2063, Bmul_4490, Bmul_3964, Bmul_5349, Bmul_5235.
(4) New starting compound: Thymine => (R)-5,6-Dihydrothymine. (R)-5,6-Dihydrothymine + NAD+ <=> Thymine + NADH + H+ (R11026, EC 1.3.1.1). Catalysed by dihydropyrimidine dehydrogenase (NAD+) subunit PreT: Bmul_5350; dihydropyrimidine dehydrogenase (NAD+) subunit PreA: Bmul_5351.
(5) (R)-5,6-Dihydrothymine => (R)-3-Ureidoisobutyrate. (R)-5,6-Dihydrothymine + H2O <=> (R)-3-Ureidoisobutyrate (R03055, EC 3.5.2.2). Catalysed by dihydropyrimidinase: Bmul_5353.
(6) (R)-3-Ureidoisobutyrate => (R)-3-Amino-2-methylpropanoate. (R)-3-Ureidoisobutyrate + H2O <=> (R)-3-Amino-2-methylpropanoate + CO2 + Ammonia (R04666, EC 3.5.1.6). Catalysed by beta-ureidopropionase / N-carbamoyl-L-amino-acid hydrolase: Bmul_2063, Bmul_4490, Bmul_3964, Bmul_5349, Bmul_5235.

Further reactions
  3-Aminopropanal => beta-Alanine. 3-Aminopropanal + NAD+ + H2O <=> beta-Alanine + NADH + H+ (R00904, EC 1.2.1.3). Catalysed by aldehyde dehydrogenase (NAD+): Bmul_0874, Bmul_6014, Bmul_6072, Bmul_4984, Bmul_1505.
  CoA + Apo-[acyl-carrier protein] => Acyl-carrier protein + Adenosine 3',5'-bisphosphate. CoA + Apo-[acyl-carrier protein] <=> Adenosine 3',5'-bisphosphate + Acyl-carrier protein (R01625, EC 2.7.8.7, 2.7.8.-). Catalysed by holo-[acyl-carrier protein] synthase: Bmul_2166; 4'-phosphopantetheinyl transferase: Bmul_1096.
  Pyruvate => (S)-2-Acetolactate. (S)-2-Acetolactate + CO2 <=> 2 Pyruvate (R00226, EC 2.2.1.6). Catalysed by acetolactate synthase I/II/III large subunit: Bmul_1013, Bmul_4950, Bmul_0136, Bmul_3990; acetolactate synthase I/III small subunit: Bmul_1014.
  (S)-2-Acetolactate => (R)-2,3-Dihydroxy-3-methylbutanoate. (R)-2,3-Dihydroxy-3-methylbutanoate + NADP+ <=> (S)-2-Acetolactate + NADPH + H+ (R04439, EC 1.1.1.86). Catalysed by ketol-acid reductoisomerase: Bmul_1015.
  (R)-2,3-Dihydroxy-3-methylbutanoate => 3-Methyl-2-oxobutanoic acid. (R)-2,3-Dihydroxy-3-methylbutanoate <=> 3-Methyl-2-oxobutanoic acid + H2O (R04441, EC 4.2.1.9). Catalysed by dihydroxy-acid dehydratase: Bmul_0832, Bmul_4452.
  Pantetheine => Pantetheine 4'-phosphate. ATP + Pantetheine <=> ADP + Pantetheine 4'-phosphate (R02971, EC 2.7.1.33). Catalysed by type III pantothenate kinase: Bmul_0399.
  N-((R)-Pantothenoyl)-L-cysteine => (R)-4'-Phosphopantothenoyl-L-cysteine. ATP + N-((R)-Pantothenoyl)-L-cysteine <=> ADP + (R)-4'-Phosphopantothenoyl-L-cysteine (R04391, EC 2.7.1.33). Catalysed by type III pantothenate kinase: Bmul_0399.

Modules complete in this genome
  Valine/isoleucine biosynthesis, pyruvate => valine / 2-oxobutanoate => isoleucine (M00019)
  Pyrimidine degradation, uracil => beta-alanine, thymine => 3-aminoisobutanoate (M00046)
  Pantothenate biosynthesis, valine/L-aspartate => pantothenate (M00119)
  Coenzyme A biosynthesis, pantothenate => CoA (M00120)
